A KEGG organism pathway
Organism: Providencia stuartii BE2467 (Prokaryotes > Bacteria > Enterobacteria > Providencia)
Genes are placed on KEGG's reference pathway by orthology. The organism may not use every step.
Only part of this genome's gene assignments is listed here.

## Reactions
* D-Glucose 1-phosphate => dTDP-glucose. dTTP + D-Glucose 1-phosphate <=> Diphosphate + dTDP-glucose (R02328, EC 2.7.7.24). Catalysed by glucose-1-phosphate thymidylyltransferase: BGK56_14595.
* dTDP-glucose => dTDP-4-oxo-6-deoxy-D-glucose. dTDP-glucose <=> dTDP-4-oxo-6-deoxy-D-glucose + H2O (R06513, EC 4.2.1.46). Catalysed by dTDP-glucose 4,6-dehydratase: BGK56_14590.

This pathway is Acarbose and validamycin biosynthesis - Providencia stuartii BE2467.
KEGG pathway psta00525
Class: Metabolism > Biosynthesis of other secondary metabolites
